Folate biosynthesis in Lacticaseibacillus paracasei subsp. paracasei
Subsystem of KBase model GCF_000829035.1, a genome-scale metabolic model of Lacticaseibacillus paracasei subsp. paracasei. It holds 7 reactions and 2 genes.
The model file names no subsystems; reactions are grouped by the subsystem or pathway that their identifiers have in BiGG, VMH, KEGG or MetaCyc, so a group may be only a fragment of its pathway.

1. 5,6,7,8-tetrahydrobiopterin:NAD+ oxidoreductase, EC 1.5.1.34, 1.6.99.7
   NADH + H+ + Dihydrobiopterin <=> NAD + Tetrahydrobiopterin  (cytosol)
   Genes: LBPC_RS07020
   KEGG R01793

2. 5,6,7,8-tetrahydrobiopterin:NADP+ oxidoreductase, EC 1.5.1.34
   NADPH + H+ + Dihydrobiopterin <=> NADP + Tetrahydrobiopterin  (cytosol)
   Genes: LBPC_RS07020
   KEGG R01794

3. Tetrahydrofolate:L-glutamate gamma-ligase (ADP-forming), EC 6.3.2.17
   ATP + L-Glutamate + Tetrahydrofolate => ADP + Phosphate + H+ + THF-L-glutamate  (cytosol)
   Genes: LBPC_RS06230
   KEGG R00942

4. 2-Amino-4-hydroxy-6-(erythro-1,2,3-trihydroxypropyl) dihydropteridine triphosphate phosphohydrolase (alkaline optimum), EC 3.1.3.1
   3 H2O + 7,8-Dihydroneopterin 3'-triphosphate => 3 Phosphate + 3 H+ + Dihydroneopterin  (cytosol)
   KEGG R04620

5. 2-amino-4-hydroxy-6-(D-erythro-1,2,3-trihydroxypropyl)-7,8-dihydropteridine glycolaldehyde-lyase, EC 4.1.2.25
   Dihydroneopterin => Glycolaldehyde + 6-hydroxymethyl dihydropterin  (cytosol)
   KEGG R03504

6. 2-amino-4-hydroxy-6-hydroxymethyl-7,8-dihydropteridine:4-aminobenzoate 2-amino-4-hydroxydihydropteridine-6-methenyltransferase, EC 2.5.1.15
   ABEE + 6-hydroxymethyl dihydropterin => H2O + Dihydropteroate  (cytosol)
   KEGG R03066

7. 7,8-dihydropteroate:L-glutamate ligase (ADP-forming), EC 6.3.2.12, 6.3.2.17
   ATP + L-Glutamate + Dihydropteroate => ADP + Phosphate + H+ + Dihydrofolate  (cytosol)
   Genes: LBPC_RS06230
   KEGG R02237